One subsystem of AGORA2 Escherichia coli FVEC1302, a genome-scale metabolic model of Escherichia coli FVEC1302, version 2.01: 30 reactions and 41 genes.

1. 5-dehydro-D-gluconate reductase, EC 1.1.1.69
   5-Dehydro-D-gluconate + H+ + NADPH <=> D-gluconate + NADP+  (cytosol)
   Genes: ECFG_RS23170 or WP_000998695.1

2. gluconokinase, EC 2.7.1.12
   ATP + D-gluconate => 6-Phospho-D-gluconate + ADP + H+  (cytosol)
   Genes: (ECFG_RS23160 or WP_000108330.1 or ECFG_RS03260) or (ECFG_RS23160 or ECFG_RS03260 or WP_000108330.1)

3. 6-phosphogluconate dehydratase, EC 4.2.1.12
   6-Phospho-D-gluconate => 2-Dehydro-3-deoxy-D-gluconate 6-phosphate + H2O  (cytosol)
   Genes: 656379.3.2335_2.peg

4. 2-dehydro-3-deoxy-phosphogluconate aldolase, EC 4.1.2.14
   2-Dehydro-3-deoxy-D-gluconate 6-phosphate => Glyceraldehyde 3-phosphate + Pyruvate  (cytosol)

5. 2-Deoxy-D-ribose-5-phosphate acetaldehyde-lyase, EC 4.1.2.4
   2-deoxy-D-ribose 5-phosphate(2-) <=> Acetaldehyde + Glyceraldehyde 3-phosphate  (cytosol)
   Genes: ECFG_RS22405 or WP_000776031.1

6. Transaldolase, EC 2.2.1.2
   Glyceraldehyde 3-phosphate + Sedoheptulose 7-phosphate <=> D-Erythrose 4-phosphate + D-Fructose 6-phosphate  (cytosol)
   Genes: 656379.3.241_41.peg or 656379.3.3036_41.peg

7. Sedoheptulose 1,7-bisphosphate D-glyceraldehyde-3-phosphate-lyase, EC 4.1.2.13
   Sedoheptulose 1,7-bisphosphate <=> Dihydroxyacetone phosphate + D-Erythrose 4-phosphate  (cytosol)
   Genes: ECFG_RS06195 or WP_000440775.1

8. Transketolase, EC 2.2.1.1
   D-Erythrose 4-phosphate + D-xylulose 5-phosphate(2-) <=> D-Fructose 6-phosphate + Glyceraldehyde 3-phosphate  (cytosol)
   Genes: 656379.3.3037_42.peg or 656379.3.4329_42.peg

9. D-xylulose-5-phosphate:thiamin diphosphate glycolaldehydetransferase
   H+ + Thiamine diphosphate + D-xylulose 5-phosphate(2-) <=> alpha,beta-Dihydroxyethyl-ThDP + Glyceraldehyde 3-phosphate  (cytosol)
   Genes: WP_000006832.1

10. Transketolase, EC 2.2.1.1
   alpha-D-Ribose 5-phosphate + D-xylulose 5-phosphate(2-) <=> Glyceraldehyde 3-phosphate + Sedoheptulose 7-phosphate  (cytosol)
   Genes: 656379.3.3037_42.peg or 656379.3.4329_42.peg

11. ATPSedoheptulose 7-phosphate 1-phosphotransferase, EC 2.7.1.11
   ATP + Sedoheptulose 7-phosphate => ADP + H+ + Sedoheptulose 1,7-bisphosphate  (cytosol)
   Genes: ECFG_RS00705

12. Phosphogluconate Dehydrogenase, EC 1.1.1.351, 1.1.1.44
   6-Phospho-D-gluconate + NADP+ => CO2 + NADPH + D-ribulose 5-phosphate(2-)  (cytosol)
   Genes: 656379.3.2562_18.peg

13. Ribulose 5-Phosphate 3-Epimerase, EC 5.1.3.1
   D-ribulose 5-phosphate(2-) <=> D-xylulose 5-phosphate(2-)  (cytosol)
   Genes: ECFG_RS03540 or WP_000816280.1

14. Ribose-5-Phosphate Isomerase, EC 5.3.1.6
   alpha-D-Ribose 5-phosphate <=> D-ribulose 5-phosphate(2-)  (cytosol)
   Genes: 656379.3.464_40.peg

15. Deoxyribokinase, EC 2.7.1.15
   ATP + 2-deoxy-D-ribose => 2-deoxy-D-ribose 5-phosphate(2-) + ADP + H+  (cytosol)
   Genes: WP_000621642.1 or ECFG_RS01455 or WP_001309865.1

16. 2-Deoxy-D-Ribose 1-Phosphate 1, 5-Phosphomutase Ec:5.4.2.7
   2-Deoxy-D-ribose 1-phosphate <=> 2-deoxy-D-ribose 5-phosphate(2-)  (cytosol)
   Genes: (WP_000816471.1 or ECFG_RS22395 or WP_000090575.1) or ECFG_RS23730

17. glucose 6-phosphate dehydrogenase
   D-Glucose 6-phosphate + NADP+ => 6-phospho-D-glucono-1,5-lactone + H+ + NADPH  (cytosol)
   Genes: ECFG_RS11990 or WP_000301727.1

18. 6-Phosphogluconolactonase, EC 3.1.1.31
   6-phospho-D-glucono-1,5-lactone + H2O => 6-Phospho-D-gluconate + H+  (cytosol)
   Genes: 656379.3.1548_32.peg

19. Glucose dehydrogenase (ubiquinone-8 as acceptor), periplasmatic
   D-glucose [periplasm] + H2O [periplasm] + Ubiquinone-8 [cytosol] => D-gluconate [periplasm] + H+ [periplasm] + Ubiquinol-8 [cytosol]

20. beta-D-Glucose:quinone 1-oxoreductase (menaquinone)
   beta D-glucose + Menaquinone 8 <=> Gluconolactone + Menaquinol 8  (cytosol)
   Genes: 656379.3.366_17.peg

21. beta-D-Glucose:quinone 1-oxoreductase (ubiquinone), irreversible
   beta D-glucose + Ubiquinone-8 => Gluconolactone + Ubiquinol-8  (cytosol)
   Genes: 656379.3.366_17.peg

22. ATP:Sedoheptulose 1-Phosphotransferase, EC 2.7.1.3
   Sedoheptulose + ATP <=> Sedoheptulose 1-phosphate + ADP + H+  (cytosol)
   Genes: ECFG_RS00425

23. L-idonate 5-dehydrogenase, EC 1.1.1.264
   5-Dehydro-D-gluconate + H+ + NADH <=> L-Idonate + NAD+  (cytosol)
   Genes: (WP_001197411.1 or ECFG_RS23165) or (WP_001197411.1 or ECFG_RS23165)

24. L-indonate 5-dehydrogenase (NADP), EC 1.1.1.264
   5-Dehydro-D-gluconate + H+ + NADPH => L-Idonate + NADP+  (cytosol)
   Genes: (ECFG_RS23165 or WP_001197411.1) or (WP_001197411.1 or ECFG_RS23165)

25. Phosphopentomutase, EC 5.4.2.-, 5.4.2.2, 5.4.2.7
   alpha-D-Ribose 1-phosphate <=> alpha-D-Ribose 5-phosphate  (cytosol)
   Genes: (WP_000090575.1 or ECFG_RS22395 or WP_000816471.1) or ECFG_RS23730

26. Phosphoribosylpyrophosphate Synthetase, EC 2.7.6.1
   ATP + alpha-D-Ribose 5-phosphate <=> AMP + H+ + 5-Phospho-alpha-D-ribose 1-diphosphate  (cytosol)
   Genes: ECFG_RS14970 or WP_001298109.1

27. Ribokinase, EC 2.7.1.15
   ATP + D-ribose => ADP + H+ + alpha-D-Ribose 5-phosphate  (cytosol)
   Genes: ECFG_RS01455 or WP_001309865.1 or WP_000621642.1

28. D-Ribulokinase, EC 2.7.1.47
   ATP + D-ribulose => ADP + H+ + D-ribulose 5-phosphate(2-)  (cytosol)
   Genes: (WP_000951845.1 or ECFG_RS21970) or (WP_001195596.1 or ECFG_RS10615)

29. L-ribulokinase (L-ribulose), EC 2.7.1.16
   ATP + L-Ribulose => ADP + H+ + L-Ribulose 5-phosphate  (cytosol)
   Genes: WP_000951845.1 or ECFG_RS21970

30. Xylulokinase, EC 2.7.1.17
   ATP + D-xylulose => ADP + H+ + D-xylulose 5-phosphate(2-)  (cytosol)
   Genes: ECFG_RS02435

Subsystem: Pentose phosphate pathway